KBase model GCF_000829315.1: Phenylalanine, tyrosine and tryptophan biosynthesis
Organism: Wolbachia endosymbiont of Cimex lectularius
13 reactions.
The model file names no subsystems; reactions are grouped by the subsystem or pathway that their identifiers have in BiGG, VMH, KEGG or MetaCyc, so a group may be only a fragment of its pathway.

- Anthranilate + PRPP → PPi + H+ + N-5-phosphoribosyl-anthranilate in the cytosol. N-(5-Phospho-D-ribosyl)anthranilate:pyrophosphate phosphoribosyl-transferase (EC 2.4.2.18), no gene assigned.
- N-5-phosphoribosyl-anthranilate → 1-(2-carboxyphenylamino)-1-deoxyribulose 5-phosphate in the cytosol. N-(5-Phospho-beta-D-ribosyl)anthranilate ketol-isomerase (EC 5.3.1.24), no gene assigned.
- H+ + 1-(2-carboxyphenylamino)-1-deoxyribulose 5-phosphate → H2O + CO2 + Indoleglycerol phosphate in the cytosol. 1-(2-Carboxyphenylamino)-1-deoxy-D-ribulose-5-phosphate carboxy-lyase(cyclizing) (EC 4.1.1.48), no gene assigned.
- H2O + Phosphoenolpyruvate + D-Erythrose4-phosphate → Phosphate + DAHP in the cytosol. Phosphoenolpyruvate:D-erythrose-4-phosphate C-(1-carboxyvinyl)transferase (phosphate hydrolysing, 2-carboxy-2-oxoethyl-forming) (EC 2.5.1.54, 4.1.2.15), no gene assigned.
- DAHP → Phosphate + 5-Dehydroquinate in the cytosol. 2-Dehydro-3-deoxy-D-arabino-heptonate 7-phosphate phosphate-lyase (cyclyzing) (EC 4.2.3.4), no gene assigned.
- 5-Dehydroquinate → H2O + 3-Dehydroshikimate in the cytosol. 3-Dehydroquinate hydro-lyase (EC 4.2.1.10), no gene assigned.
- NADPH + H+ + 3-Dehydroshikimate → NADP + Shikimate in the cytosol. Shikimate:NADP+ 3-oxidoreductase (EC 1.1.1.25, 1.1.1.282), no gene assigned.
- ATP + Shikimate → ADP + H+ + 3-phosphoshikimate in the cytosol. ATP:shikimate 3-phosphotransferase (EC 2.7.1.71), no gene assigned.
- Phosphoenolpyruvate + 3-phosphoshikimate → Phosphate + 5-O--1-Carboxyvinyl-3-phosphoshikimate in the cytosol. Phosphoenolpyruvate:3-phosphoshikimate 5-O-(1-carboxyvinyl)-transferase (EC 2.5.1.19), no gene assigned.
- 5-O--1-Carboxyvinyl-3-phosphoshikimate → Phosphate + Chorismate in the cytosol. 5-O-(1-Carboxyvinyl)-3-phosphoshikimate phosphate-lyase (chorismate-forming) (EC 4.2.3.5), no gene assigned.
- Chorismate → Prephenate in the cytosol. Chorismate pyruvatemutase (EC 5.4.99.5), no gene assigned.
- H+ + Prephenate → H2O + CO2 + Phenylpyruvate in the cytosol. prephenate hydro-lyase (decarboxylating; phenylpyruvate-forming) (EC 4.2.1.51, 4.2.1.91), no gene assigned.
- 3-Dehydroshikimate → H2O + Protocatechuate in the cytosol. 3-Dehydroshikimate hydro-lyase (EC 4.2.1.118), no gene assigned.